# Phosphotransferase system (PTS) - Mycoplasma capricolum subsp. capripneumoniae ILRI181
KEGG pathway mcar02060
Organism: Mycoplasma capricolum subsp. capripneumoniae ILRI181 (Prokaryotes > Bacteria > Mycoplasmatota > Mycoplasma)
The steps and any description are KEGG's general ones. This genome's genes are matched to them by orthology.
Class: Environmental Information Processing > Membrane transport

[Interactions and regulation (reference wiring, genes placed by orthology)]
ptsI activates ptsH by phosphorylation.
ptsH activates the complex of crr + ptsG_4/ptsG_1, glcB_1, the complex of malX_1/malP_3/malX_2 + crr, MCCPILRI181_00714 [scrA], crr, mtlF_2 group (mtlF_2, mtlF_1, mtlA_1, mtlA_3) and the complex of ulaA + ulaC by phosphorylation.
The complex of crr + ptsG_4/ptsG_1 is linked to D-Glucose 6-phosphate (relation type not given).
glcB_1 is linked to N-Acetyl-D-glucosamine 6-phosphate (relation type not given).
The complex of malX_1/malP_3/malX_2 + crr is linked to Maltose 6'-phosphate/D-Glucose 6-phosphate (relation type not given).
MCCPILRI181_00714 [scrA] is linked to Sucrose 6-phosphate (relation type not given).
crr is linked to Arbutin 6-phosphate/Salicin 6-phosphate/6-Phospho-beta-D-glucosyl-(1,4)-D-glucose (relation type not given).
crr is linked to N-Acetylmuramic acid 6-phosphate (relation type not given).
crr is linked to alpha,alpha'-Trehalose 6-phosphate (relation type not given).
mtlF_2 group is linked to D-Mannitol 1-phosphate (relation type not given).
The complex of ulaA + ulaC is linked to L-Ascorbate 6-phosphate (relation type not given).
ptsH activates fruA by phosphorylation.
D-Glucose is linked to the complex of crr + ptsG_4/ptsG_1 (relation type not given).
lacC_2/lacC_1 is linked to beta-D-Fructose 1,6-bisphosphate (relation type not given).
N-Acetyl-D-glucosamine is linked to glcB_1 (relation type not given).
Maltose/D-Glucose is linked to the complex of malX_1/malP_3/malX_2 + crr (relation type not given).
Sucrose is linked to MCCPILRI181_00714 [scrA] (relation type not given).
Arbutin/Salicin/Cellobiose is linked to crr (relation type not given).
alpha,alpha-Trehalose is linked to crr (relation type not given).
N-Acetylmuramate is linked to crr (relation type not given).
Mannitol is linked to mtlF_2 group (relation type not given).
Ascorbate is linked to the complex of ulaA + ulaC (relation type not given).

[Genes]
ptsI (MCCPILRI181_00288): Phosphoenolpyruvate-protein phosphotransferase [K08483; EC 2.7.3.9]
ptsH (MCCPILRI181_00835): Phosphocarrier protein HPr [K02784]
crr (MCCPILRI181_00289): Glucose-specific phosphotransferase enzyme IIA component [K02777; EC 2.7.1.-]
ptsG_4 (MCCPILRI181_00989): PTS system glucose-specific EIICBA component [K02779; EC 2.7.1.199]
ptsG_1 (MCCPILRI181_00113): PTS system glucose-specific EIICBA component [K02779; EC 2.7.1.199]
glcB_1 (MCCPILRI181_00151): PTS system glucoside-specific EIICBA component [K02804; EC 2.7.1.193]
malX_1 (MCCPILRI181_00918): PTS system maltose-and glucose-specific EIICB component [K02791; EC 2.7.1.199, 2.7.1.208]
malP_3 (MCCPILRI181_00917): PTS system maltose-specific EIICB component [K02791; EC 2.7.1.199, 2.7.1.208]
malX_2 (MCCPILRI181_00924): PTS system maltose-and glucose-specific EIICB component [K02791; EC 2.7.1.199, 2.7.1.208]
glcB_2 (MCCPILRI181_00179): PTS system glucoside-specific EIICBA component [K20108; EC 2.7.1.208]
MCCPILRI181_00714: PTS system EIIBC component [K02810; EC 2.7.1.211]
mtlF_2 (MCCPILRI181_00548): Mannitol-specific phosphotransferase enzyme IIA component [K02798; EC 2.7.1.197]
mtlF_1 (MCCPILRI181_00032): Mannitol-specific phosphotransferase enzyme IIA component [K02798; EC 2.7.1.197]
mtlA_1 (MCCPILRI181_00029): PTS system mannitol-specific EIICBA component [K02800; EC 2.7.1.197]
mtlA_3 (MCCPILRI181_00547): PTS system mannitol-specific EIICBA component [K02800; EC 2.7.1.197]
ulaC (MCCPILRI181_00676): Ascorbate-specific phosphotransferase enzyme IIA component [K02821; EC 2.7.1.194]
ulaA (MCCPILRI181_00675): Ascorbate-specific permease IIC component UlaA [K02822, K03475; EC 2.7.1.194]
fruA (MCCPILRI181_01000): PTS system fructose-specific EIIABC component [K02770; EC 2.7.1.202]
lacC_2 (MCCPILRI181_00999): Tagatose-6-phosphate kinase [K00882; EC 2.7.1.56]
lacC_1 (MCCPILRI181_00716): Tagatose-6-phosphate kinase [K00882; EC 2.7.1.56]
